# Biosynthesis of secondary metabolites - Melissococcus plutonius DAT561
KEGG pathway mpx01110
Organism: Melissococcus plutonius DAT561 (Prokaryotes > Bacteria > Bacilli > Melissococcus)
Projected from a reference pathway through KEGG orthologs, so not all of it need apply to this organism.
Class: Pathway map

## dTDP-L-Rha biosynthesis, Glc-1P => dTDP-L-Rha (module M00793, complete in this genome)
(1) D-Glucose 1-phosphate <=> dTDP-glucose. dTTP + D-Glucose 1-phosphate <=> Diphosphate + dTDP-glucose (R02328, EC 2.7.7.24). Catalysed by glucose-1-phosphate thymidylyltransferase: MPD5_1135.
(2) dTDP-glucose <=> dTDP-4-oxo-6-deoxy-D-glucose. dTDP-glucose <=> dTDP-4-oxo-6-deoxy-D-glucose + H2O (R06513, EC 4.2.1.46). Catalysed by dTDP-glucose 4,6-dehydratase: MPD5_1133.
(3) dTDP-4-oxo-6-deoxy-D-glucose <=> dTDP-4-dehydro-beta-L-rhamnose (R06514, EC 5.1.3.13). Catalysed by dTDP-4-dehydrorhamnose 3,5-epimerase: MPD5_1134.
(4) dTDP-4-dehydro-beta-L-rhamnose <=> dTDP-L-rhamnose. dTDP-L-rhamnose + NADP+ <=> dTDP-4-dehydro-beta-L-rhamnose + NADPH + H+ (R02777, EC 1.1.1.133). Catalysed by dTDP-4-dehydrorhamnose reductase: MPD5_1132.

## C10-C20 isoprenoid biosynthesis, bacteria (module M00364, complete in this genome)
(1) Dimethylallyl diphosphate + Isopentenyl diphosphate <=> Geranyl diphosphate. Dimethylallyl diphosphate + Isopentenyl diphosphate <=> Diphosphate + Geranyl diphosphate (R01658, EC 2.5.1.1). Catalysed by geranylgeranyl diphosphate synthase, type II: MPD5_1175.
(2) Geranyl diphosphate + Isopentenyl diphosphate <=> trans,trans-Farnesyl diphosphate. Geranyl diphosphate + Isopentenyl diphosphate <=> Diphosphate + trans,trans-Farnesyl diphosphate (R02003, EC 2.5.1.10). Catalysed by geranylgeranyl diphosphate synthase, type II: MPD5_1175.
(3) trans,trans-Farnesyl diphosphate + Isopentenyl diphosphate <=> Geranylgeranyl diphosphate. trans,trans-Farnesyl diphosphate + Isopentenyl diphosphate <=> Diphosphate + Geranylgeranyl diphosphate (R02061, EC 2.5.1.29). Catalysed by geranylgeranyl diphosphate synthase, type II: MPD5_1175.

## Shikimate pathway, phosphoenolpyruvate + erythrose-4P => chorismate (module M00022, partly present)
(1) Phosphoenolpyruvate + D-Erythrose 4-phosphate <=> 2-Dehydro-3-deoxy-D-arabino-heptonate 7-phosphate. Phosphoenolpyruvate + D-Erythrose 4-phosphate + H2O <=> 2-Dehydro-3-deoxy-D-arabino-heptonate 7-phosphate + Orthophosphate (R01826, EC 2.5.1.54). Catalysed by 3-deoxy-7-phosphoheptulonate synthase: MPD5_0876.
(2) 2-Dehydro-3-deoxy-D-arabino-heptonate 7-phosphate <=> 3-Dehydroquinate. 2-Dehydro-3-deoxy-D-arabino-heptonate 7-phosphate <=> 3-Dehydroquinate + Orthophosphate (R03083, EC 4.2.3.4). Catalysed by 3-dehydroquinate synthase: MPD5_0875.
(3) 3-Dehydroquinate <=> 3-Dehydroshikimate. 3-Dehydroquinate <=> 3-Dehydroshikimate + H2O (R03084, EC 4.2.1.10). Catalysed by 3-dehydroquinate dehydratase I: MPD5_1626.
(4) 3-Dehydroshikimate <=> Shikimate. Reaction R02413. No gene is listed for this step.
(5) Shikimate <=> Shikimate 3-phosphate. ATP + Shikimate <=> ADP + Shikimate 3-phosphate (R02412, EC 2.7.1.71). Catalysed by shikimate kinase: MPD5_0872.
(6) Shikimate 3-phosphate <=> 5-O-(1-Carboxyvinyl)-3-phosphoshikimate. Phosphoenolpyruvate + Shikimate 3-phosphate <=> Orthophosphate + 5-O-(1-Carboxyvinyl)-3-phosphoshikimate (R03460, EC 2.5.1.19). Catalysed by 3-phosphoshikimate 1-carboxyvinyltransferase: MPD5_0873.
(7) 5-O-(1-Carboxyvinyl)-3-phosphoshikimate <=> Chorismate. 5-O-(1-Carboxyvinyl)-3-phosphoshikimate <=> Chorismate + Orthophosphate (R01714, EC 4.2.3.5). Catalysed by chorismate synthase: MPD5_0874.

## C5 isoprenoid biosynthesis, mevalonate pathway (module M00095, partly present)
(1) Acetyl-CoA <=> Acetoacetyl-CoA. Reaction R00238. No gene is listed for this step.
(2) Acetoacetyl-CoA + Acetyl-CoA <=> (S)-3-Hydroxy-3-methylglutaryl-CoA. (S)-3-Hydroxy-3-methylglutaryl-CoA + CoA <=> Acetyl-CoA + H2O + Acetoacetyl-CoA (R01978, EC 2.3.3.10). Catalysed by hydroxymethylglutaryl-CoA synthase: MPD5_1719.
(3) (S)-3-Hydroxy-3-methylglutaryl-CoA <=> (R)-Mevalonate. Reaction R02082. No gene is listed for this step.
(4) (R)-Mevalonate <=> (R)-5-Phosphomevalonate. ATP + (R)-Mevalonate <=> ADP + (R)-5-Phosphomevalonate (R02245, EC 2.7.1.36). Catalysed by mevalonate kinase: MPD5_1230.
(5) (R)-5-Phosphomevalonate <=> (R)-5-Diphosphomevalonate. ATP + (R)-5-Phosphomevalonate <=> ADP + (R)-5-Diphosphomevalonate (R03245, EC 2.7.4.2). Catalysed by phosphomevalonate kinase: MPD5_1232.
(6) (R)-5-Diphosphomevalonate <=> Isopentenyl diphosphate. ATP + (R)-5-Diphosphomevalonate <=> ADP + Orthophosphate + Isopentenyl diphosphate + CO2 (R01121, EC 4.1.1.33). Catalysed by diphosphomevalonate decarboxylase: MPD5_1231.
(7) Isopentenyl diphosphate <=> Dimethylallyl diphosphate (R01123, EC 5.3.3.2). Catalysed by isopentenyl-diphosphate Delta-isomerase: MPD5_1234.

## Ornithine-ammonia cycle (module M00978, partly present)
(1) Ammonia <=> L-Glutamine. ATP + L-Glutamate + Ammonia <=> ADP + Orthophosphate + L-Glutamine (R00253, EC 6.3.1.2). Catalysed by glutamine synthetase: MPD5_1106.
(2) L-Glutamine <=> Carbamoyl phosphate. 2 ATP + L-Glutamine + HCO3- + H2O <=> 2 ADP + Orthophosphate + L-Glutamate + Carbamoyl phosphate (R00575, EC 6.3.5.5). Catalysed by carbamoyl-phosphate synthase large subunit: MPD5_0795; carbamoyl-phosphate synthase small subunit: MPD5_0794.
(3) Carbamoyl phosphate <=> L-Citrulline. Carbamoyl phosphate + L-Ornithine <=> Orthophosphate + L-Citrulline (R01398, EC 2.1.3.3). Catalysed by ornithine carbamoyltransferase: MPD5_0852.
(4) L-Citrulline <=> N-(L-Arginino)succinate. Reaction R01954. No gene is listed for this step.
(5) N-(L-Arginino)succinate <=> L-Arginine. Reaction R01086. No gene is listed for this step.
(6) L-Arginine <=> CO2 + Ammonia. Reaction R13308. No gene is listed for this step.

## Further reactions
  (S)-3-Hydroxy-3-methylglutaryl-CoA <=> (R)-Mevalonate. (R)-Mevalonate + CoA + 2 NAD+ <=> (S)-3-Hydroxy-3-methylglutaryl-CoA + 2 NADH + 2 H+ (R02081, EC 1.1.1.88). Catalysed by hydroxymethylglutaryl-CoA reductase: MPD5_1720.
  Coproporphyrinogen III <=> Protoporphyrinogen IX. Coproporphyrinogen III + 2 S-Adenosyl-L-methionine <=> Protoporphyrinogen IX + 2 CO2 + 2 L-Methionine + 2 5'-Deoxyadenosine (R06895, EC 1.3.98.3). Catalysed by oxygen-independent coproporphyrinogen III oxidase: MPD5_0675.
  Glycine <=> L-Serine. 5,10-Methylenetetrahydrofolate + Glycine + H2O <=> Tetrahydrofolate + L-Serine (R00945, EC 2.1.2.1). Catalysed by glycine hydroxymethyltransferase: MPD5_0503.
  Glycine <=> Ammonia. Glycine + Tetrahydrofolate + NAD+ <=> 5,10-Methylenetetrahydrofolate + Ammonia + CO2 + NADH + H+ (R01221, EC 1.4.1.27). Catalysed by dihydrolipoyl dehydrogenase: MPD5_0995.
  Riboflavin <=> FMN. ATP + Riboflavin <=> ADP + FMN (R00549, EC 2.7.1.26). Catalysed by riboflavin kinase / FMN adenylyltransferase: MPD5_0674.
  FMN <=> FAD. ATP + FMN <=> Diphosphate + FAD (R00161, EC 2.7.7.2). Catalysed by riboflavin kinase / FMN adenylyltransferase: MPD5_0674.
  D-Fructose 6-phosphate <=> D-Mannose 6-phosphate. D-Mannose 6-phosphate <=> D-Fructose 6-phosphate (R00772, EC 5.3.1.8). Catalysed by mannose-6-phosphate isomerase: MPD5_0496.
  2-C-Methyl-D-erythritol 4-phosphate <=> 4-(Cytidine 5'-diphospho)-2-C-methyl-D-erythritol. 2-C-Methyl-D-erythritol 4-phosphate + CTP <=> 4-(Cytidine 5'-diphospho)-2-C-methyl-D-erythritol + Diphosphate (R05633, EC 2.7.7.60). Catalysed by 2-C-methyl-D-erythritol 4-phosphate cytidylyltransferase: MPD5_1118.
  Anthraniloyl-CoA <=> 2-Methylquinolin-4-ol. Anthraniloyl-CoA + 2 Malonyl-CoA <=> 2-Methylquinolin-4-ol + 3 CO2 + 3 CoA (R12049, EC 2.3.1.-). Catalysed by acyl carrier protein: MPD5_0237, MPD5_1346.
  D-Glucose 1-phosphate <=> ADP-glucose. ATP + D-Glucose 1-phosphate <=> Diphosphate + ADP-glucose (R00948, EC 2.7.7.27). Catalysed by glucose-1-phosphate adenylyltransferase: MPD5_0590, MPD5_0591.
  ADP-glucose <=> Amylose. ADP-glucose + Amylose <=> ADP + Amylose (R02421, EC 2.4.1.21). Catalysed by starch synthase: MPD5_0592.
  trans,trans-Farnesyl diphosphate <=> di-trans,poly-cis-Undecaprenyl diphosphate. trans,trans-Farnesyl diphosphate + 8 Isopentenyl diphosphate <=> di-trans,poly-cis-Undecaprenyl diphosphate + 8 Diphosphate (R06447, EC 2.5.1.31). Catalysed by undecaprenyl diphosphate synthase: MPD5_0739.
  Acyl-carrier protein + Malonyl-CoA <=> Malonyl-[acyl-carrier protein]. Malonyl-CoA + Acyl-carrier protein <=> CoA + Malonyl-[acyl-carrier protein] (R01626, EC 2.3.1.39). Catalysed by [acyl-carrier-protein] S-malonyltransferase: MPD5_1345.
  Acetyl-CoA <=> Malonyl-CoA. ATP + Acetyl-CoA + HCO3- <=> ADP + Orthophosphate + Malonyl-CoA (R00742, EC 6.4.1.2). Catalysed by acetyl-CoA carboxylase, biotin carboxylase subunit: MPD5_1340; acetyl-CoA carboxylase carboxyl transferase subunit alpha: MPD5_1338; acetyl-CoA carboxylase carboxyl transferase subunit beta: MPD5_1339; acetyl-CoA carboxylase biotin carboxyl carrier protein: MPD5_1342.
  Malonyl-CoA <=> Dodecanoyl-[acyl-carrier protein]. Malonyl-CoA + Acetyl-CoA <=> Dodecanoyl-[acyl-carrier protein] (R11671). Catalysed by 3-oxoacyl-[acyl-carrier protein] reductase: MPD5_1031, MPD5_1344; enoyl-[acyl-carrier protein] reductase I: MPD5_0100; [acyl-carrier-protein] S-malonyltransferase: MPD5_1345.
  Pyruvate <=> Acetyl-CoA. Pyruvate + CoA + NAD+ <=> Acetyl-CoA + CO2 + NADH + H+ (R00209, EC 1.2.1.104). Catalysed by pyruvate dehydrogenase E1 component subunit alpha: MPD5_0998; pyruvate dehydrogenase E1 component subunit beta: MPD5_0997; dihydrolipoyl dehydrogenase: MPD5_0995; pyruvate dehydrogenase E2 component (dihydrolipoyllysine-residue acetyltransferase): MPD5_0996.
  Pyruvate <=> Acetyl-CoA. 2 Reduced ferredoxin + Acetyl-CoA + CO2 + 2 H+ <=> 2 Oxidized ferredoxin + Pyruvate + CoA (R01196, EC 1.2.7.1). Catalysed by pyruvate-ferredoxin/flavodoxin oxidoreductase: MPD5_1105.
  Dimethylallyl diphosphate <=> tRNA containing 6-isopentenyladenosine. Dimethylallyl diphosphate + tRNA adenine <=> Diphosphate + tRNA containing 6-isopentenyladenosine (R01122, EC 2.5.1.75). Catalysed by tRNA dimethylallyltransferase: MPD5_1109.
  L-Valine <=> 3-Methyl-2-oxobutanoic acid. L-Valine + Pyruvate <=> 3-Methyl-2-oxobutanoic acid + L-Alanine (R01215, EC 2.6.1.66). Catalysed by alanine-synthesizing transaminase: MPD5_0977.
  2-Oxoglutarate <=> Succinyl-CoA. 2-Oxoglutarate + CoA + NAD+ <=> Succinyl-CoA + CO2 + NADH + H+ (R08549, EC 1.2.1.105). Catalysed by dihydrolipoyl dehydrogenase: MPD5_0995.
  3-Phospho-D-glycerate <=> 3-Phospho-D-glyceroyl phosphate. ATP + 3-Phospho-D-glycerate <=> ADP + 3-Phospho-D-glyceroyl phosphate (R01512, EC 2.7.2.3). Catalysed by phosphoglycerate kinase: MPD5_1059.
  L-Serine <=> Pyruvate. L-Serine <=> Pyruvate + Ammonia (R00220, EC 4.3.1.17). Catalysed by L-serine dehydratase: MPD5_0303, MPD5_1744, MPD5_1745, MPD5_1750, MPD5_1751.
  L-Cystathionine <=> L-Homocysteine. L-Cystathionine + H2O <=> L-Homocysteine + Ammonia + Pyruvate (R01286, EC 4.4.1.13). Catalysed by cysteine-S-conjugate beta-lyase: MPD5_1362.
  D-Glycerate <=> 2-Phospho-D-glycerate. D-Glycerate + ATP <=> 2-Phospho-D-glycerate + ADP (R08572, EC 2.7.1.165). Catalysed by glycerate 2-kinase: MPD5_0073.
  2-Phospho-D-glycerate <=> Phosphoenolpyruvate. 2-Phospho-D-glycerate <=> Phosphoenolpyruvate + H2O (R00658, EC 4.2.1.11). Catalysed by enolase 1/2/3: MPD5_1057.
  2-Phospho-D-glycerate <=> 3-Phospho-D-glycerate (R01518, EC 5.4.2.11). Catalysed by 2,3-bisphosphoglycerate-dependent phosphoglycerate mutase: MPD5_0214.
  Ammonia <=> Carbamoyl phosphate. ATP + Ammonia + HCO3- <=> ADP + Carbamoyl phosphate + H2O (R00150, EC 2.7.2.2). Catalysed by carbamate kinase: MPD5_0853.
  Ammonia <=> L-Glutamine. L-Glutamine + H2O <=> L-Glutamate + Ammonia (R00256, EC 3.5.1.2, 6.3.5.5). Catalysed by carbamoyl-phosphate synthase large subunit: MPD5_0795; carbamoyl-phosphate synthase small subunit: MPD5_0794; phosphoribosylformylglycinamidine synthase subunit PurQ / glutaminase: MPD5_0605.
  L-Proline <=> (S)-1-Pyrroline-5-carboxylate. L-Proline + NAD+ <=> (S)-1-Pyrroline-5-carboxylate + NADH + H+ (R01248, EC 1.5.1.2). Catalysed by pyrroline-5-carboxylate reductase: MPD5_0369.
  L-Proline <=> (S)-1-Pyrroline-5-carboxylate. L-Proline + NADP+ <=> (S)-1-Pyrroline-5-carboxylate + NADPH + H+ (R01251, EC 1.5.1.2). Catalysed by pyrroline-5-carboxylate reductase: MPD5_0369.
  Phosphatidate <=> CDP-diacylglycerol. CTP + Phosphatidate <=> Diphosphate + CDP-diacylglycerol (R01799, EC 2.7.7.41). Catalysed by phosphatidate cytidylyltransferase: MPD5_0740.
  Phosphatidate <=> 1-Acyl-sn-glycerol 3-phosphate. Phosphatidate + CoA <=> 1-Acyl-sn-glycerol 3-phosphate + Acyl-CoA (R02241, EC 2.3.1.51). Catalysed by 1-acyl-sn-glycerol-3-phosphate acyltransferase: MPD5_1081.
  1,2-Diacyl-sn-glycerol <=> Phosphatidate. ATP + 1,2-Diacyl-sn-glycerol <=> ADP + Phosphatidate (R02240, EC 2.7.1.107). Catalysed by diacylglycerol kinase (ATP): MPD5_1263.
  sn-Glycerol 3-phosphate <=> Glycerone phosphate. sn-Glycerol 3-phosphate + NAD+ <=> Glycerone phosphate + NADH + H+ (R00842, EC 1.1.1.94). Catalysed by glycerol-3-phosphate dehydrogenase (NAD(P)+): MPD5_1009.
  sn-Glycerol 3-phosphate <=> Glycerone phosphate. sn-Glycerol 3-phosphate + NADP+ <=> Glycerone phosphate + NADPH + H+ (R00844, EC 1.1.1.94). Catalysed by glycerol-3-phosphate dehydrogenase (NAD(P)+): MPD5_1009.
  sn-Glycerol 3-phosphate <=> 1-Acyl-sn-glycerol 3-phosphate. Acyl phosphate + sn-Glycerol 3-phosphate <=> 1-Acyl-sn-glycerol 3-phosphate + Orthophosphate (R12241, EC 2.3.1.275). Catalysed by acyl phosphate:glycerol-3-phosphate acyltransferase: MPD5_0835.
  D-Ribulose 5-phosphate <=> D-Xylulose 5-phosphate (R01529, EC 5.1.3.1). Catalysed by ribulose-phosphate 3-epimerase: MPD5_0230.
  D-Fructose 6-phosphate <=> D-Fructose 1,6-bisphosphate. ATP + D-Fructose 6-phosphate <=> ADP + D-Fructose 1,6-bisphosphate (R00756, EC 2.7.1.11). Catalysed by 6-phosphofructokinase 1: MPD5_0617.
  D-Fructose 1,6-bisphosphate <=> Glycerone phosphate + D-Glyceraldehyde 3-phosphate (R01068, EC 4.1.2.13). Catalysed by fructose-bisphosphate aldolase, class II: MPD5_0750.
  D-Glyceraldehyde 3-phosphate <=> Glycerone phosphate (R01015, EC 5.3.1.1). Catalysed by triosephosphate isomerase (TIM): MPD5_1058.
  D-Glyceraldehyde 3-phosphate <=> 3-Phospho-D-glyceroyl phosphate. D-Glyceraldehyde 3-phosphate + Orthophosphate + NAD+ <=> 3-Phospho-D-glyceroyl phosphate + NADH + H+ (R01061, EC 1.2.1.12). Catalysed by glyceraldehyde 3-phosphate dehydrogenase (phosphorylating): MPD5_0809, MPD5_1060.
  D-Ribose 5-phosphate <=> 5-Phospho-alpha-D-ribose 1-diphosphate. ATP + D-Ribose 5-phosphate <=> AMP + 5-Phospho-alpha-D-ribose 1-diphosphate (R01049, EC 2.7.6.1). Catalysed by ribose-phosphate pyrophosphokinase: MPD5_0104, MPD5_1074.
  D-Ribose 5-phosphate <=> D-Ribulose 5-phosphate (R01056, EC 5.3.1.6). Catalysed by ribose 5-phosphate isomerase A: MPD5_0215.
  2-Oxoadipate <=> Glutaryl-CoA. 2-Oxoadipate + CoA + NAD+ <=> Glutaryl-CoA + CO2 + NADH + H+ (R01933, EC 1.2.1.-). Catalysed by dihydrolipoyl dehydrogenase: MPD5_0995.
  L-Arginine <=> L-Citrulline. L-Arginine + H2O <=> L-Citrulline + Ammonia (R00552, EC 3.5.3.6). Catalysed by arginine deiminase: MPD5_0851.
  D-Glucose 1-phosphate <=> alpha-D-Glucose 6-phosphate (R00959, EC 5.4.2.2). Catalysed by phosphoglucomutase: MPD5_0717.
  alpha-D-Glucose 6-phosphate <=> beta-D-Glucose 6-phosphate (R02739, EC 5.3.1.9). Catalysed by glucose-6-phosphate isomerase: MPD5_0950.
  beta-D-Glucose 6-phosphate <=> D-Glucono-1,5-lactone 6-phosphate. beta-D-Glucose 6-phosphate + NADP+ <=> D-Glucono-1,5-lactone 6-phosphate + NADPH + H+ (R02736, EC 1.1.1.363, 1.1.1.49). Catalysed by glucose-6-phosphate 1-dehydrogenase: MPD5_1154.
  D-Glucono-1,5-lactone 6-phosphate <=> 6-Phospho-D-gluconate. D-Glucono-1,5-lactone 6-phosphate + H2O <=> 6-Phospho-D-gluconate (R02035, EC 3.1.1.31). Catalysed by 6-phosphogluconolactonase: MPD5_1048.
  6-Phospho-D-gluconate <=> D-Ribulose 5-phosphate. 6-Phospho-D-gluconate + NADP+ <=> D-Ribulose 5-phosphate + CO2 + NADPH + H+ (R01528, EC 1.1.1.44). Catalysed by 6-phosphogluconate dehydrogenase: MPD5_0621.
  6-Phospho-D-gluconate <=> D-Ribulose 5-phosphate. 6-Phospho-D-gluconate + NAD+ <=> D-Ribulose 5-phosphate + CO2 + NADH + H+ (R10221, EC 1.1.1.343). Catalysed by 6-phosphogluconate dehydrogenase: MPD5_0621.
  beta-D-Glucose 6-phosphate <=> D-Glucono-1,5-lactone 6-phosphate. beta-D-Glucose 6-phosphate + NAD+ <=> D-Glucono-1,5-lactone 6-phosphate + NADH + H+ (R10907, EC 1.1.1.363). Catalysed by glucose-6-phosphate 1-dehydrogenase: MPD5_1154.
  alpha-D-Glucose 6-phosphate <=> beta-D-Fructose 6-phosphate (R02740, EC 5.3.1.9). Catalysed by glucose-6-phosphate isomerase: MPD5_0950.
  alpha-D-Glucose 6-phosphate <=> D-Fructose 6-phosphate (R13199, EC 5.3.1.9). Catalysed by glucose-6-phosphate isomerase: MPD5_0950.
  D-Glucose 1-phosphate <=> D-Glucose 6-phosphate (R08639, EC 5.4.2.2). Catalysed by phosphoglucomutase: MPD5_0717.
  D-Glucose 6-phosphate <=> D-Glucose. ATP + D-Glucose <=> ADP + D-Glucose 6-phosphate (R00299, EC 2.7.1.2). Catalysed by glucokinase: MPD5_1318.
  D-Gluconic acid <=> 6-Phospho-D-gluconate. ATP + D-Gluconic acid <=> ADP + 6-Phospho-D-gluconate (R01737, EC 2.7.1.12). Catalysed by gluconokinase: MPD5_1053.
  D-Glucose 6-phosphate <=> D-Fructose 6-phosphate (R00771, EC 5.3.1.9). Catalysed by glucose-6-phosphate isomerase: MPD5_0950.
  1D-myo-Inositol 3-phosphate <=> myo-Inositol. 1D-myo-Inositol 3-phosphate + H2O <=> myo-Inositol + Orthophosphate (R01187, EC 3.1.3.25). Catalysed by myo-inositol-1(or 4)-monophosphatase: MPD5_0693.
  Starch <=> Maltose + Dextrin. Starch <=> Dextrin + Maltose (R02112, EC 3.2.1.1). Catalysed by alpha-amylase: MPD5_1269.
  Maltodextrin <=> Maltose. Maltodextrin + H2O <=> Maltose (R11262, EC 3.2.1.1). Catalysed by alpha-amylase: MPD5_1269.
  alpha,alpha-Trehalose <=> D-Glucose. alpha,alpha-Trehalose + Orthophosphate <=> D-Glucose + beta-D-Glucose 1-phosphate (R02727, EC 2.4.1.64). Catalysed by alpha,alpha-trehalose phosphorylase: MPD5_0045.
  AMP <=> ADP. ATP + AMP <=> 2 ADP (R00127, EC 2.7.4.3). Catalysed by adenylate kinase: MPD5_0141.
  IMP <=> 1-(5'-Phosphoribosyl)-5-formamido-4-imidazolecarboxamide. IMP + H2O <=> 1-(5'-Phosphoribosyl)-5-formamido-4-imidazolecarboxamide (R01127, EC 3.5.4.10). Catalysed by phosphoribosylaminoimidazolecarboxamide formyltransferase / IMP cyclohydrolase: MPD5_0610.
  IMP <=> Xanthosine 5'-phosphate. IMP + NAD+ + H2O <=> Xanthosine 5'-phosphate + NADH + H+ (R01130, EC 1.1.1.205). Catalysed by IMP dehydrogenase: MPD5_1612.
  Xanthosine 5'-phosphate <=> Xanthine. Xanthosine 5'-phosphate + Diphosphate <=> Xanthine + 5-Phospho-alpha-D-ribose 1-diphosphate (R02142, EC 2.4.2.22, 2.4.2.8). Catalysed by hypoxanthine phosphoribosyltransferase: MPD5_0249; xanthine phosphoribosyltransferase: MPD5_0597.
  Xanthosine <=> Xanthine. Xanthosine + Orthophosphate <=> Xanthine + alpha-D-Ribose 1-phosphate (R02297, EC 2.4.2.1). Catalysed by purine-nucleoside phosphorylase: MPD5_0212; purine-nucleoside phosphorylase: MPD5_0213.
  (S)-Lactate <=> Pyruvate. (S)-Lactate + NAD+ <=> Pyruvate + NADH + H+ (R00703, EC 1.1.1.27). Catalysed by L-lactate dehydrogenase: MPD5_0242.
  Ethanol <=> Acetaldehyde. Ethanol + NAD+ <=> Acetaldehyde + NADH + H+ (R00754, EC 1.1.1.1). Catalysed by acetaldehyde dehydrogenase / alcohol dehydrogenase: MPD5_1237; alcohol dehydrogenase, propanol-preferring: MPD5_0086.
  5-Phosphoribosylamine <=> 5-Phospho-alpha-D-ribose 1-diphosphate. 5-Phosphoribosylamine + Diphosphate + L-Glutamate <=> L-Glutamine + 5-Phospho-alpha-D-ribose 1-diphosphate + H2O (R01072, EC 2.4.2.14). Catalysed by amidophosphoribosyltransferase: MPD5_0607.
  alpha-D-Glucose <=> beta-D-Glucose (R01602, EC 5.1.3.3). Catalysed by aldose 1-epimerase: MPD5_0755.
  beta-D-Glucose <=> beta-D-Glucose 6-phosphate. ATP + beta-D-Glucose <=> ADP + beta-D-Glucose 6-phosphate (R01600, EC 2.7.1.2). Catalysed by glucokinase: MPD5_1318.
  Apo-[acyl-carrier protein] <=> Acyl-carrier protein. CoA + Apo-[acyl-carrier protein] <=> Adenosine 3',5'-bisphosphate + Acyl-carrier protein (R01625, EC 2.7.8.7). Catalysed by holo-[acyl-carrier protein] synthase: MPD5_0411.
  alpha-D-Glucose <=> alpha-D-Glucose 6-phosphate. ATP + alpha-D-Glucose <=> ADP + alpha-D-Glucose 6-phosphate (R01786, EC 2.7.1.2). Catalysed by glucokinase: MPD5_1318.
  5-Phosphoribosylamine <=> 5'-Phosphoribosylglycinamide. ATP + 5-Phosphoribosylamine + Glycine <=> ADP + Orthophosphate + 5'-Phosphoribosylglycinamide (R04144, EC 6.3.4.13). Catalysed by phosphoribosylamine---glycine ligase: MPD5_0611.
  5'-Phosphoribosylglycinamide <=> 5'-Phosphoribosyl-N-formylglycinamide. 10-Formyltetrahydrofolate + 5'-Phosphoribosylglycinamide <=> Tetrahydrofolate + 5'-Phosphoribosyl-N-formylglycinamide (R04325, EC 2.1.2.2). Catalysed by phosphoribosylglycinamide formyltransferase 1: MPD5_0609.
  5'-Phosphoribosyl-N-formylglycinamide <=> 2-(Formamido)-N1-(5'-phosphoribosyl)acetamidine. ATP + 5'-Phosphoribosyl-N-formylglycinamide + L-Glutamine + H2O <=> ADP + Orthophosphate + 2-(Formamido)-N1-(5'-phosphoribosyl)acetamidine + L-Glutamate (R04463, EC 6.3.5.3). Catalysed by phosphoribosylformylglycinamidine synthase subunit PurS: MPD5_0604; phosphoribosylformylglycinamidine synthase subunit PurQ / glutaminase: MPD5_0605; phosphoribosylformylglycinamidine synthase subunit PurL: MPD5_0606.
  2-(Formamido)-N1-(5'-phosphoribosyl)acetamidine <=> Aminoimidazole ribotide. ATP + 2-(Formamido)-N1-(5'-phosphoribosyl)acetamidine <=> ADP + Orthophosphate + Aminoimidazole ribotide (R04208, EC 6.3.3.1). Catalysed by phosphoribosylformylglycinamidine cyclo-ligase: MPD5_0608.
  Aminoimidazole ribotide <=> 5-Carboxyamino-1-(5-phospho-D-ribosyl)imidazole. ATP + Aminoimidazole ribotide + HCO3- <=> ADP + Orthophosphate + 5-Carboxyamino-1-(5-phospho-D-ribosyl)imidazole (R07404, EC 6.3.4.18). Catalysed by 5-(carboxyamino)imidazole ribonucleotide synthase: MPD5_0600.
  5-Carboxyamino-1-(5-phospho-D-ribosyl)imidazole <=> 1-(5-Phospho-D-ribosyl)-5-amino-4-imidazolecarboxylate (R07405, EC 5.4.99.18). Catalysed by 5-(carboxyamino)imidazole ribonucleotide mutase: MPD5_0599.
  1-(5-Phospho-D-ribosyl)-5-amino-4-imidazolecarboxylate <=> 1-(5'-Phosphoribosyl)-5-amino-4-(N-succinocarboxamide)-imidazole. ATP + 1-(5-Phospho-D-ribosyl)-5-amino-4-imidazolecarboxylate + L-Aspartate <=> ADP + Orthophosphate + 1-(5'-Phosphoribosyl)-5-amino-4-(N-succinocarboxamide)-imidazole (R04591, EC 6.3.2.6). Catalysed by phosphoribosylaminoimidazole-succinocarboxamide synthase: MPD5_0603.
  1-(5'-Phosphoribosyl)-5-amino-4-(N-succinocarboxamide)-imidazole <=> 1-(5'-Phosphoribosyl)-5-amino-4-imidazolecarboxamide. 1-(5'-Phosphoribosyl)-5-amino-4-(N-succinocarboxamide)-imidazole <=> Fumarate + 1-(5'-Phosphoribosyl)-5-amino-4-imidazolecarboxamide (R04559, EC 4.3.2.2). Catalysed by adenylosuccinate lyase: MPD5_0601.
  1-(5'-Phosphoribosyl)-5-amino-4-imidazolecarboxamide <=> 1-(5'-Phosphoribosyl)-5-formamido-4-imidazolecarboxamide. 10-Formyltetrahydrofolate + 1-(5'-Phosphoribosyl)-5-amino-4-imidazolecarboxamide <=> Tetrahydrofolate + 1-(5'-Phosphoribosyl)-5-formamido-4-imidazolecarboxamide (R04560, EC 2.1.2.3). Catalysed by phosphoribosylaminoimidazolecarboxamide formyltransferase / IMP cyclohydrolase: MPD5_0610.
  Links Sinigrin and Sinigrin-6-phosphate. Sinigrin + Protein N(pi)-phospho-L-histidine <=> Sinigrin-6-phosphate + Protein histidine (R13791, EC 2.7.1.-). Catalysed by beta-glucoside PTS system EIICBA component: MPD5_0490, MPD5_1464, MPD5_1480.
  UDP-glucose <=> D-Glucose 1-phosphate. UTP + D-Glucose 1-phosphate <=> Diphosphate + UDP-glucose (R00289, EC 2.7.7.9). Catalysed by UTP--glucose-1-phosphate uridylyltransferase: MPD5_1008.
  D-Fructose <=> D-Fructose 6-phosphate. ATP + D-Fructose <=> ADP + D-Fructose 6-phosphate (R00760, EC 2.7.1.4). Catalysed by fructokinase: MPD5_1405.
  Sucrose <=> D-Fructose. Sucrose + H2O <=> D-Fructose + D-Glucose (R00801, EC 3.2.1.20). Catalysed by alpha-glucosidase: MPD5_0978.
  Enzyme N6-(dihydrolipoyl)lysine + NAD+ <=> Enzyme N6-(lipoyl)lysine + NADH + H+ (R07618, EC 1.8.1.4). Catalysed by dihydrolipoyl dehydrogenase: MPD5_0995.
  Sinigrin-6-phosphate + H2O <=> Allyl isothiocyanate + Sulfate + D-Glucose 6-phosphate (R13792, EC 3.2.1.86). Catalysed by 6-phospho-beta-glucosidase: MPD5_0278, MPD5_1146, MPD5_1479, MPD5_1704.

## Other genes on the map
  MPD5_0236: phosphate, acyl-ACP acyltransferase PlsX [K03621; EC 2.3.1.274]

## Modules complete in this genome
  C10-C20 isoprenoid biosynthesis, bacteria (M00364)
  dTDP-L-Rha biosynthesis, Glc-1P => dTDP-L-Rha (M00793)
